Generated by homology with MetaCyc database (JunGeng/Microbiota-D3): methylerythritol phosphate pathway II
Organism: Anaerostipes caccae L1-92
5 reactions and 8 genes.

1. 1-deoxy-D-xylulose-5-phosphate synthase;1-deoxy-D-xylulose 5-phosphate synthase;1-deoxyxylulose-5-phosphate synthase (DXS-RXN), EC 2.2.1.7
   D-glyceraldehyde 3-phosphate + H+ + pyruvate => CO2 + 1-deoxy-D-xylulose 5-phosphate  (system)
   Genes: WP_006566541.1 or WP_006567193.1 or WP_006567410.1

2. 1-deoxy-D-xylulose 5-phosphate reductoisomerase;1-deoxy-D-ribulose 5-phosphate reductoisomerase (DXPREDISOM-RXN), EC 1.1.1.267
   2-C-methyl-D-erythritol 4-phosphate + NADP+ <=> 1-deoxy-D-xylulose 5-phosphate + NADPH + H+  (system)
   Genes: WP_006566983.1 or LCQ53_RS06285 [WP_006568342.1]

3. 2-C-methyl-D-erythritol 4-phosphate cytidylyltransferase;4-diphosphocytidyl-2C-methyl-D-erythritol synthase (2.7.7.60-RXN), EC 2.7.7.60
   2-C-methyl-D-erythritol 4-phosphate + CTP + H+ => 4-(cytidine 5'-diphospho)-2-C-methyl-D-erythritol + diphosphate  (system)
   Genes: WP_006565409.1

4. 4-(cytidine 5'-diphospho)-2-C-methyl-D-erythritol kinase;4-diphosphocytidyl-2-C-methyl-D-erythritol kinase (2.7.1.148-RXN), EC 2.7.1.148
   4-(cytidine 5'-diphospho)-2-C-methyl-D-erythritol + ATP => 2-phospho-4-(cytidine 5'-diphospho)-2-C-methyl-D-erythritol + ADP + H+  (system)
   Genes: WP_006568173.1

5. 2-C-methyl-D-erythritol 2,4-cyclodiphosphate synthase;2C-methyl-D-erythritol 2,4-cyclodiphosphate synthase (RXN0-302), EC 4.6.1.12
   2-phospho-4-(cytidine 5'-diphospho)-2-C-methyl-D-erythritol => 2-C-methyl-D-erythritol-2,4-cyclodiphosphate + CMP  (system)
   Genes: WP_039947003.1

Genes: WP_039947003.1, WP_006566541.1, WP_006567193.1, WP_006567410.1, WP_006566983.1, LCQ53_RS06285, WP_006565409.1, WP_006568173.1